Carbohydrate Metabolism in an organism or community that the file does not name
Subsystem of GCF_039521305.1 (pascalaldo/bigg_models_data), a genome-scale metabolic model of an organism or community that the file does not name. It holds 8 reactions and 9 genes.
The model file names no subsystems; reactions are grouped by the subsystem or pathway that their identifiers have in BiGG, VMH, KEGG or MetaCyc, so a group may be only a fragment of its pathway.

1. 6-phospho-beta-galactosidase (6PGALSZ_1)
   H2O + Lactose-6-phosphate <=> D-Galactose 6-phosphate + Beta-D-Glucose  (cytosol)
   Genes: CLOINNGCF_039521305_14310

2. Arbutin 6-phosphate glucohydrolase (AB6PGH_1)
   Arbutin 6-phosphate + H2O => Beta D glucose 6 phosphate + Hydroquinone  (cytosol)
   Genes: CLOINNGCF_039521305_07050

3. Arabino-3-hexulose-6-P Isomerase (AH6PI)
   D-Fructose 6-phosphate => Arabino-3-hexulose-6-P  (cytosol)
   Genes: CLOINNGCF_039521305_18720

4. Ribulose-5-P Synthetase (RU5PS)
   Arabino-3-hexulose-6-P => Formaldehyde + D-Ribulose 5-phosphate  (cytosol)
   Genes: CLOINNGCF_039521305_18715

5. N-acetyl-D-mannosamine kinase (AMANK_1)
   N-Acetyl-D-mannosamine + ATP => N-Acetyl-D-mannosamine 6-phosphate + ADP + H+  (cytosol)
   Genes: CLOINNGCF_039521305_17170

6. Aldose 1-epimerase (GalMr), EC 5.1.3.3
   Alpha D-glucose <=> D-Glucose  (cytosol)
   Genes: CLOINNGCF_039521305_12085

7. Phosphoglycolate phosphatase (PGLYCP_1)
   2-Phosphoglycolate + H2O => Glycolate + Phosphate  (cytosol)
   Genes: CLOINNGCF_039521305_17385 or CLOINNGCF_039521305_20960

8. Ribokinase reversible (RBK2)
   ATP + D-Ribose => ADP + Alpha-D-Ribose 5-phosphate + H+  (cytosol)
   Genes: CLOINNGCF_039521305_06085